Lactobacillus agilis strain UMNLA6 (Tjmoutinho/Lactobacillus): Fructose and mannose metabolism
Organism: Ligilactobacillus agilis
8 reactions and 8 genes.
The model file names no subsystems; reactions are grouped by the subsystem or pathway that their identifiers have in BiGG, VMH, KEGG or MetaCyc, so a group may be only a fragment of its pathway.

1. D-sorbitol-6-phosphate:NAD 2-oxidoreductase (rxn03886_c), EC 1.1.1.140
   NAD + Sorbitol 6-phosphate ⇌ NADH + H+ + D-fructose-6-phosphate  (cytosol)
   Genes: 1601_._7_._peg_._1304 or 1601_._7_._peg_._1304

2. ATP:6-deoxy-L-galactose 1-phosphotransferase (rxn02262_c), EC 2.7.1.52
   ATP + L-Fucose ⇌ ADP + H+ + L-Fucose 1-phosphate  (cytosol)
   Genes: 1601_._7_._peg_._981

3. ATP:D-fructose 1-phosphotransferase (rxn00627_c), EC 2.7.1.3
   ATP + D-Fructose ⇌ ADP + H+ + D-fructose-1-phosphate  (cytosol)
   Genes: 1601_._7_._peg_._812

4. ATP:D-fructose-1-phosphate 6-phosphotransferase (rxn01492_c), EC 2.7.1.56
   ATP + D-fructose-1-phosphate ⇌ ADP + H+ + D-fructose-1,6-bisphosphate  (cytosol)
   Genes: 1601_._7_._peg_._981 or 1601_._7_._peg_._127

5. D-Fructose 1-phosphate D-glyceraldehyde-3-phosphate-lyase (rxn01870_c), EC 4.1.2.13
   D-fructose-1-phosphate ⇌ Glycerone-phosphate + D-Glyceraldehyde  (cytosol)
   Genes: 1601_._7_._peg_._1152

6. L-Rhamnulose-1-phosphate lactaldehyde-lyase (rxn01621_c), EC 4.1.2.19
   L-Rhamnulose 1-phosphate ⇌ Glycerone-phosphate + L-Lactaldehyde  (cytosol)
   Genes: 1601_._7_._peg_._1522

7. ATP:D-glyceraldehyde 3-phosphotransferase (rxn00780_c), EC 2.7.1.28
   ATP + D-Glyceraldehyde ⇌ ADP + H+ + Glyceraldehyde3-phosphate  (cytosol)
   Genes: 1601_._7_._peg_._368

8. D-Mannose 6-phosphate 1,6-phosphomutase (rxn01329_c), EC 5.4.2.8
   D-mannose-6-phosphate ⇌ D-Mannose1-phosphate  (cytosol)
   Genes: 1601_._7_._peg_._121

Genes: 1601_._7_._peg_._368, 1601_._7_._peg_._981, 1601_._7_._peg_._127, 1601_._7_._peg_._1304, 1601_._7_._peg_._812, 1601_._7_._peg_._1152, 1601_._7_._peg_._1522, 1601_._7_._peg_._121